KBase model GCF_000218895.1: Exchange and demand reactions
Organism: Runella slithyformis DSM 19594
37 reactions.

Boundary reactions, extracellular space, leaves the system: CO2; L-Alanine; GLCN; Nitrate; Hg2+; Malonate; Glucuronate; Nitrite; Ubiquinone-8; HYXN; L-Rhamnose; Ubiquinol-8; Cd2+; D-Galacturonate; Glycerol; PPi; Pb.

Boundary reactions, extracellular space, both ways: Fe2+; Co2+; Mg; Cl-; Mn2+; Zn2+; fe3; D-Glucose; NH3; Na+; Phosphate; Ca2+; K+; O2; H+; H2O; Cu2+; Sulfate.

Boundary reactions, cytosol, leaves the system: glycogen(n-1); Biomass.